SRR9220282.asm1 (Gibbons-Lab/2021_microbiome_course_data): Glycine, serine and threonine metabolism
Organism: an organism or community that the file does not name
5 reactions and 7 genes.
The model file names no subsystems; reactions are grouped by the subsystem or pathway that their identifiers have in BiGG, VMH, KEGG or MetaCyc, so a group may be only a fragment of its pathway.

1. CHOLD3
   Choline + Nicotinamide adenine dinucleotide phosphate => Betaine aldehyde + H+ + Nicotinamide adenine dinucleotide phosphate - reduced  (cytosol)
   Genes: k141_3_40 or k141_78_7

2. Betaine-aldehyde dehydrogenase (BETALDHx), EC 1.2.1.8
   Betaine aldehyde + H2O + Nicotinamide adenine dinucleotide => Glycine betaine + 2 H+ + Nicotinamide adenine dinucleotide - reduced  (cytosol)
   Genes: k141_16_68

3. 2-Oxobutanoate dehydrogenase, cytosolic (OBDHc)
   2-Oxobutanoate + Coenzyme A + Nicotinamide adenine dinucleotide => CO2 + Nicotinamide adenine dinucleotide - reduced + Propanoyl-CoA  (cytosol)
   Genes: k141_33_46 or k141_70_20

4. Serine racemase (SERR), EC 5.1.1.10, 5.1.1.18
   L-Serine <=> D-Serine  (cytosol)
   Genes: k141_34_62

5. L-serine ammonia-lyase (SER_AL), EC 4.3.1.15, 4.3.1.17, 4.3.1.19
   L-Serine => H+ + Ammonia + Pyruvate  (cytosol)
   Genes: k141_34_78

Genes: k141_16_68, k141_3_40, k141_78_7, k141_33_46, k141_70_20, k141_34_62, k141_34_78